One subsystem of bigg_universe (cdanielmachado/carveme), a genome-scale metabolic model of an organism or community that the file does not name: 5 reactions.
The model file names no subsystems; reactions are grouped by the subsystem or pathway that their identifiers have in BiGG, VMH, KEGG or MetaCyc, so a group may be only a fragment of its pathway.

reaction | equation | compartment | EC | gene rule | PMID
N acetylglucosamine 6 phosphate synthase | Acetyl-CoA + D-Glucosamine 6-phosphate ⇌ N-Acetyl-D-glucosamine 6-phosphate + CoA + H+ | cytosol | 2.3.1.4 | - | -
Phosphoacetylglucosamine mutase | N-Acetyl-D-glucosamine 6-phosphate ⇌ N-Acetyl-D-glucosamine 1-phosphate | cytosol | 5.4.2.3 | - | -
Beta-N-acetylhexosaminidase, cytosol | N,N'-diacetylchitobiose + H2O ⇌ 2 N-Acetyl-D-glucosamine | cytosol | 3.2.1.52 | - | -
Glucosamine-6-phosphate deaminase; glycosomal | D-Glucosamine 6-phosphate + H2O ⇌ D-Fructose 6-phosphate + Ammonium | peroxisome/glyoxysome | - | - | -
UDP N acetylglucosamine 4 epimerase | UDP-N-acetyl-D-glucosamine ⇌ UDP N acetyl D galactosamine C17H25N3O17P2 | cytosol | 5.1.3.2, 5.1.3.7 | - | -

Subsystem: Aminosugars metabolism